Glycolysis in an organism or community that the file does not name
Subsystem of (+DemandPHBrxns)_Model (EnuhBlaise/Halomonas-elongata-Genome-Scale-Model), a genome-scale metabolic model of an organism or community that the file does not name. It holds 3 reactions and 3 genes.
The model file names no subsystems; reactions are grouped by the subsystem or pathway that their identifiers have in BiGG, VMH, KEGG or MetaCyc, so a group may be only a fragment of its pathway.

1. Dehydrogluconokinase (2DHGLCK), EC 2.7.1.13
   ATP + 2 H+ + 2-Dehydro-D-gluconate → ADP + 6-Phospho-2-dehydro-D-gluconate  (cytosol)
   Genes: fig_6666666_879901_peg_865

2. Phosphogluconate 2 dehydrogenase (PGLCNDH), EC 1.1.1.43
   Nicotinamide adenine dinucleotide phosphate - reduced + 6-Phospho-2-dehydro-D-gluconate ⇌ 6-Phospho-D-gluconate + 2 H+ + Nicotinamide adenine dinucleotide phosphate  (cytosol)
   Genes: fig_6666666_879901_peg_864

3. GADktpp, EC 1.1.99.3
   Flavin adenine dinucleotide oxidized [cytosol] + D-Gluconate [periplasm] ⇌ Flavin adenine dinucleotide reduced [cytosol] + 2-Dehydro-D-gluconate [periplasm]
   Genes: fig_6666666_879901_peg_1112

Genes: fig_6666666_879901_peg_865, fig_6666666_879901_peg_1112, fig_6666666_879901_peg_864